Cardiolipin Biosynthesis CL(10:0/12:0/i-20:0/i-22:0) (SMP0176940, PW178632)

Organism: Homo sapiens
Category: Metabolic

Description
Cardiolipin (CL) is an important component of the inner mitochondrial membrane where it constitutes about 20% of the total lipid composition. It is essential for the optimal function of numerous enzymes that are involved in mitochondrial energy metabolism (Wikipedia). Cardiolipin biosynthesis occurs mainly in the mitochondria, but there also exists an alternative synthesis route for CDP-diacylglycerol that takes place in the endoplasmic reticulum. This second route may supplement this pathway. All membrane-localized enzymes are coloured dark green in the image. First, dihydroxyacetone phosphate (or glycerone phosphate) from glycolysis is used by the cytosolic enzyme glycerol-3-phosphate dehydrogenase [NAD(+)] to synthesize sn-glycerol 3-phosphate. Second, the mitochondrial outer membrane enzyme glycerol-3-phosphate acyltransferase esterifies an acyl-group to the sn-1 position of sn-glycerol 3-phosphate to form 1-acyl-sn-glycerol 3-phosphate (lysophosphatidic acid or LPA). Third, the enzyme 1-acyl-sn-glycerol-3-phosphate acyltransferase converts LPA into phosphatidic acid (PA or 1,2-diacyl-sn-glycerol 3-phosphate) by esterifying an acyl-group to the sn-2 position of the glycerol backbone. PA is then transferred to the inner mitochondrial membrane to continue cardiolipin synthesis. Fourth, magnesium-dependent phosphatidate cytidylyltransferase catalyzes the conversion of PA into CDP-diacylglycerol. Fifth, CDP-diacylglycerol--glycerol-3-phosphate 3-phosphatidyltransferase synthesizes phosphatidylglycerophosphate (PGP). Sixth, phosphatidylglycerophosphatase and protein-tyrosine phosphatase dephosphorylates PGP to form phosphatidylglycerol (PG). Last, cardiolipin synthase catalyzes the synthesis of cardiolipin by transferring a phosphatidyl group from a second CDP-diacylglycerol to PG. It requires a divalent metal cation cofactor.

Reactions among these elements
1. Dihydroxyacetone phosphate + NADH => Glycerol 3-phosphate + NAD; enzyme: Glycerol-3-phosphate dehydrogenase [NAD(+)], cytoplasmic (GPD1)
2. Decanoyl-CoA + Glycerol 3-phosphate => Coenzyme A + LysoPA(10:0/0:0); enzyme: Glycerol-3-phosphate acyltransferase (GPAM), glycerol-3-phosphate acyltransferase
3. LysoPA(10:0/0:0) + Lauroyl-CoA => Coenzyme A + PA(10:0/12:0); enzyme: 1-Acyl-sn-glycerol-3-phosphate acyltransferase epsilon

Proteins
Glycerol-3-phosphate dehydrogenase [NAD(+)], cytoplasmic (GPD1, P21695); 1-Acyl-sn-glycerol-3-phosphate acyltransferase epsilon (AGPAT5, Q9NUQ2); Phosphatidate cytidylyltransferase 2 (CDS2, O95674); CDP-diacylglycerol--glycerol-3-phosphate 3-phosphatidyltransferase, mitochondrial (PGS1, Q32NB8); Phosphatidylglycerophosphatase and protein-tyrosine phosphatase 1 (PTPMT1, Q8WUK0); Cardiolipin synthase (CRLS1, Q9UJA2); Glycerol-3-phosphate acyltransferase

Genes in the diagram
GPAM

Metabolites
CDP-DG(10:0/12:0); CDP-DG(i-20:0/i-22:0); Coenzyme A; Cytidine monophosphate; Cytidine triphosphate; Decanoyl-CoA; Dihydroxyacetone phosphate; Glycerol 3-phosphate; Hydrogen Ion; Lauroyl-CoA; LysoPA(10:0/0:0); NAD; NADH; PA(10:0/12:0); PG(16:0/16:0); PGP(10:0/12:0); Phosphate; Pyrophosphate; Water

References
PMID 16678169, PMID 21173190, PMID 22409430, PMID 18238778, PMID 24549054, PMID 7772607, PMID 14702039, PMID 17974005